Pathway: Valine, leucine and isoleucine biosynthesis - Serratia sp. FS14
KEGG pathway serf00290
Organism: Serratia sp. FS14 (Prokaryotes > Bacteria > Enterobacteria > Serratia)
The steps and any description are KEGG's general ones. This genome's genes are matched to them by orthology.
Class: Metabolism > Amino acid metabolism

Valine/isoleucine biosynthesis, pyruvate => valine / 2-oxobutanoate => isoleucine (module M00019, complete in this genome):
Step 1: Pyruvate => (S)-2-Acetolactate. (S)-2-Acetolactate + CO2 <=> 2 Pyruvate (R00226, EC 2.2.1.6). Catalysed by acetolactate synthase I/II/III large subunit: L085_00585, L085_00655, L085_03740, L085_08175, L085_10960; acetolactate synthase I/III small subunit: ilvH (L085_00580), L085_00660; acetolactate synthase II small subunit: ilvM (L085_03735).
Step 2: (S)-2-Acetolactate <=> 3-Hydroxy-3-methyl-2-oxobutanoic acid (R05071, EC 1.1.1.86). Catalysed by ketol-acid reductoisomerase: L085_03695.
Step 3: 3-Hydroxy-3-methyl-2-oxobutanoic acid <=> (R)-2,3-Dihydroxy-3-methylbutanoate. (R)-2,3-Dihydroxy-3-methylbutanoate + NADP+ <=> 3-Hydroxy-3-methyl-2-oxobutanoic acid + NADPH + H+ (R04440, EC 1.1.1.86). Catalysed by ketol-acid reductoisomerase: L085_03695.
* Alternative to steps 2-3: (S)-2-Acetolactate => (R)-2,3-Dihydroxy-3-methylbutanoate. (R)-2,3-Dihydroxy-3-methylbutanoate + NADP+ <=> (S)-2-Acetolactate + NADPH + H+ (R04439, EC 1.1.1.86). Catalysed by ketol-acid reductoisomerase: L085_03695.
Step 4: (R)-2,3-Dihydroxy-3-methylbutanoate => 3-Methyl-2-oxobutanoic acid. (R)-2,3-Dihydroxy-3-methylbutanoate <=> 3-Methyl-2-oxobutanoic acid + H2O (R04441, EC 4.2.1.9). Catalysed by dihydroxy-acid dehydratase: L085_03725.
Step 5: 3-Methyl-2-oxobutanoic acid => L-Valine. L-Valine + 2-Oxoglutarate <=> 3-Methyl-2-oxobutanoic acid + L-Glutamate (R01214, EC 2.6.1.42). Catalysed by branched-chain amino acid aminotransferase: L085_03730.
Step 6: New starting compound: 2-Oxobutanoate => (S)-2-Aceto-2-hydroxybutanoate. Pyruvate + 2-Oxobutanoate <=> (S)-2-Aceto-2-hydroxybutanoate + CO2 (R08648, EC 2.2.1.6). Catalysed by acetolactate synthase I/II/III large subunit: L085_00585, L085_00655, L085_03740, L085_08175, L085_10960; acetolactate synthase I/III small subunit: ilvH, L085_00660; acetolactate synthase II small subunit: ilvM.
Step 7: (S)-2-Aceto-2-hydroxybutanoate <=> (R)-3-Hydroxy-3-methyl-2-oxopentanoate (R05069, EC 1.1.1.86). Catalysed by ketol-acid reductoisomerase: L085_03695.
Step 8: (R)-3-Hydroxy-3-methyl-2-oxopentanoate <=> (R)-2,3-Dihydroxy-3-methylpentanoate. (R)-2,3-Dihydroxy-3-methylpentanoate + NADP+ <=> (R)-3-Hydroxy-3-methyl-2-oxopentanoate + NADPH + H+ (R05068, EC 1.1.1.86). Catalysed by ketol-acid reductoisomerase: L085_03695.
Step 9: (R)-2,3-Dihydroxy-3-methylpentanoate => (S)-3-Methyl-2-oxopentanoic acid. (R)-2,3-Dihydroxy-3-methylpentanoate <=> (S)-3-Methyl-2-oxopentanoic acid + H2O (R05070, EC 4.2.1.9). Catalysed by dihydroxy-acid dehydratase: L085_03725.
Step 10: (S)-3-Methyl-2-oxopentanoic acid => L-Isoleucine. L-Isoleucine + 2-Oxoglutarate <=> (S)-3-Methyl-2-oxopentanoic acid + L-Glutamate (R02199, EC 2.6.1.42). Catalysed by branched-chain amino acid aminotransferase: L085_03730.

Leucine biosynthesis, 2-oxoisovalerate => 2-oxoisocaproate (module M00432, complete in this genome):
Step 1: 3-Methyl-2-oxobutanoic acid + Acetyl-CoA => alpha-Isopropylmalate. alpha-Isopropylmalate + CoA <=> Acetyl-CoA + 3-Methyl-2-oxobutanoic acid + H2O (R01213, EC 2.3.3.13). Catalysed by 2-isopropylmalate synthase: L085_00600, L085_19350.
Step 2: alpha-Isopropylmalate <=> (2R,3S)-3-Isopropylmalate. alpha-Isopropylmalate <=> 2-Isopropylmaleate + H2O (R03968, EC 4.2.1.33). Catalysed by 3-isopropylmalate/(R)-2-methylmalate dehydratase large subunit: L085_00610; 3-isopropylmalate/(R)-2-methylmalate dehydratase small subunit: leuD (L085_00615). Then: (2R,3S)-3-Isopropylmalate <=> 2-Isopropylmaleate + H2O (R04001, EC 4.2.1.33). Catalysed by 3-isopropylmalate/(R)-2-methylmalate dehydratase large subunit: L085_00610; 3-isopropylmalate/(R)-2-methylmalate dehydratase small subunit: leuD.
Step 3: (2R,3S)-3-Isopropylmalate => 4-Methyl-2-oxopentanoate. (2R,3S)-3-Isopropylmalate + NAD+ <=> (2S)-2-Isopropyl-3-oxosuccinate + NADH + H+ (R04426, EC 1.1.1.85). Catalysed by 3-isopropylmalate dehydrogenase: L085_00605. Then: 4-Methyl-2-oxopentanoate + CO2 <=> (2S)-2-Isopropyl-3-oxosuccinate (R01652). Non-enzymatic.

Isoleucine biosynthesis, pyruvate => 2-oxobutanoate (module M00535, partly present):
Step 1: Pyruvate => (R)-2-Methylmalate. Reaction R07399. No gene is listed for this step.
Step 2: (R)-2-Methylmalate => 2-Methylmaleate. (R)-2-Methylmalate <=> 2-Methylmaleate + H2O (R03896, EC 4.2.1.35). Catalysed by 3-isopropylmalate/(R)-2-methylmalate dehydratase large subunit: L085_00610; 3-isopropylmalate/(R)-2-methylmalate dehydratase small subunit: leuD.
Step 3: 2-Methylmaleate => D-erythro-3-Methylmalate. 2-Methylmaleate + H2O <=> D-erythro-3-Methylmalate (R03898, EC 4.2.1.35). Catalysed by 3-isopropylmalate/(R)-2-methylmalate dehydratase large subunit: L085_00610; 3-isopropylmalate/(R)-2-methylmalate dehydratase small subunit: leuD.
Step 4: D-erythro-3-Methylmalate => 2-Oxobutanoate. 2-Oxobutanoate + CO2 + NADH + H+ <=> D-erythro-3-Methylmalate + NAD+ (R00994, EC 1.1.1.85). Catalysed by 3-isopropylmalate dehydrogenase: L085_00605.

Further reactions:
* L-Threonine => 2-Oxobutanoate. L-Threonine <=> 2-Oxobutanoate + Ammonia (R00996, EC 4.3.1.19). Catalysed by threonine dehydratase: L085_03720, L085_04625.
* 3-Methyl-2-oxobutanoic acid <=> L-Valine. L-Valine + Pyruvate <=> 3-Methyl-2-oxobutanoic acid + L-Alanine (R01215, EC 2.6.1.66). Catalysed by valine--pyruvate aminotransferase: avtA (L085_04665); alanine-synthesizing transaminase: L085_11585.
* L-Leucine <=> 4-Methyl-2-oxopentanoate. L-Leucine + 2-Oxoglutarate <=> 4-Methyl-2-oxopentanoate + L-Glutamate (R01090, EC 2.6.1.42). Catalysed by branched-chain amino acid aminotransferase: L085_03730.

Compounds on the reference map, across all species:
Pyruvate; Acetyl-CoA; 2-Oxobutanoate; L-Leucine; 3-Methyl-2-oxobutanoic acid; L-Valine; L-Threonine; 4-Methyl-2-oxopentanoate; L-Isoleucine; (S)-3-Methyl-2-oxopentanoic acid; 2-Methylmaleate; alpha-Isopropylmalate; (R)-2-Methylmalate; 2-Isopropylmaleate; 3-Hydroxy-3-methyl-2-oxobutanoic acid; (2S)-2-Isopropyl-3-oxosuccinate; (R)-2,3-Dihydroxy-3-methylbutanoate; (2R,3S)-3-Isopropylmalate; (S)-2-Aceto-2-hydroxybutanoate; (R)-2,3-Dihydroxy-3-methylpentanoate; (S)-2-Acetolactate; D-erythro-3-Methylmalate; (R)-3-Hydroxy-3-methyl-2-oxopentanoate

Modules complete in this genome:
* Valine/isoleucine biosynthesis, pyruvate => valine / 2-oxobutanoate => isoleucine (M00019)
* Isoleucine biosynthesis, threonine => 2-oxobutanoate => isoleucine (M00570)
* Leucine biosynthesis, 2-oxoisovalerate => 2-oxoisocaproate (M00432)

Related pathways:
* Glycine, serine and threonine metabolism; Valine, leucine and isoleucine degradation; Pyruvate metabolism
